Carbohydrates and related molecules in an organism or community that the file does not name
Subsystem of GCF_001425355 (apachecolab/GEM-Generation-Pipeline), a genome-scale metabolic model of an organism or community that the file does not name. It holds 4 reactions and 2 genes.
The model file names no subsystems; reactions are grouped by the subsystem or pathway that their identifiers have in BiGG, VMH, KEGG or MetaCyc, so a group may be only a fragment of its pathway.

reaction | equation | compartment | EC | gene rule | PMID
ARABRr: Arabinose reductase | L-Arabinose + H+ + NADPH <=> L Arabinitol + NADP+ | cytosol | 1.1.1.2, 1.1.1.21 | WP_055982786.1 | -
FORAMD | Formamide + H2O => Formate + Ammonium | cytosol | 3.5.1.49 | - | -
LAAF: Alpha N arabinofuranosidase | Alpha L Arabinan + 3 H2O => 3 L-Arabinose | extracellular space | - | WP_055987750.1 | -
PGMT_B: B phosphoglucomutase | Beta D glucose 6 phosphate <=> Beta D Glucose 1 phosphate | cytosol | 5.4.2.6 | - | -